Streptomycin biosynthesis in Faecalibacterium prausnitzii
Subsystem of . (ModelSEED/MicrobiomeNotebooks), a genome-scale metabolic model of Faecalibacterium prausnitzii. It holds 5 reactions and 6 genes.
The model file names no subsystems; reactions are grouped by the subsystem or pathway that their identifiers have in BiGG, VMH, KEGG or MetaCyc, so a group may be only a fragment of its pathway.

1. dTTP:alpha-D-glucose-1-phosphate thymidylyltransferase (rxn01675_c0), EC 2.7.7.24
   Glucose-1-phosphate + TTP → PPi + dTDPglucose  (cytosol)
   Genes: FNMBCG_02965

2. dTDPglucose 4,6-hydro-lyase (rxn01997_c0), EC 4.2.1.46
   dTDPglucose → H2O + dTDP-4-oxo-6-deoxy-D-glucose  (cytosol)
   Genes: FNMBCG_02975

3. dTDP-4-dehydro-6-deoxy-D-glucose 3,5-epimerase (rxn02000_c0), EC 5.1.3.13
   dTDP-4-oxo-6-deoxy-D-glucose ⇌ dTDP-4-oxo-L-rhamnose  (cytosol)
   Genes: FNMBCG_12930

4. dTDP-6-deoxy-L-mannose:NADP+ 4-oxidoreductase (rxn02003_c0), EC 1.1.1.133
   NADP + dTDP-rhamnose ⇌ NADPH + H+ + dTDP-4-oxo-L-rhamnose  (cytosol)
   Genes: FNMBCG_02970 or FNMBCG_07955

5. ATP:D-glucose 6-phosphotransferase (rxn00216_c0), EC 2.7.1.1, 2.7.1.2
   ATP + D-Glucose ⇌ ADP + H+ + D-glucose-6-phosphate  (cytosol)
   Genes: FNMBCG_13765